A KEGG organism pathway
Organism: Helicobacter pylori Puno120 (Prokaryotes > Bacteria > Campylobacterota > Helicobacter)
Derived from the reference map by orthology, which does not show that the pathway is active here.

## Reaction sequence 1
1) Pimeloyl-[acyl-carrier protein] => 8-Amino-7-oxononanoate. Pimeloyl-[acyl-carrier protein] + L-Alanine <=> 8-Amino-7-oxononanoate + Acyl-carrier protein + CO2 (R10124, EC 2.3.1.47). Catalysed by 8-amino-7-oxononanoate synthase: HPPN120_02955.
2) New starting compound: Pimeloyl-CoA => 8-Amino-7-oxononanoate. Pimeloyl-CoA + L-Alanine <=> 8-Amino-7-oxononanoate + CoA + CO2 (R03210, EC 2.3.1.47). Catalysed by 8-amino-7-oxononanoate synthase: HPPN120_02955.
3) 8-Amino-7-oxononanoate => 7,8-Diaminononanoate. S-Adenosyl-L-methionine + 8-Amino-7-oxononanoate <=> S-Adenosyl-4-methylthio-2-oxobutanoate + 7,8-Diaminononanoate (R03231, EC 2.6.1.62). Catalysed by adenosylmethionine---8-amino-7-oxononanoate aminotransferase: HPPN120_04815.
4) 7,8-Diaminononanoate => Dethiobiotin. ATP + 7,8-Diaminononanoate + CO2 <=> ADP + Orthophosphate + Dethiobiotin (R03182, EC 6.3.3.3). Catalysed by dethiobiotin synthetase: HPPN120_00140.
5) Dethiobiotin => Biotin. Dethiobiotin + Sulfur donor + 2 S-Adenosyl-L-methionine + 2 e- + 2 H+ <=> Biotin + 2 L-Methionine + 2 5'-Deoxyadenosine (R01078, EC 2.8.1.6). Catalysed by biotin synthase: HPPN120_06825.

## Reaction sequence 2 (genes listed for only part of it)
1) Malonyl-[acyl-carrier protein] => Malonyl-[acp] methyl ester. S-Adenosyl-L-methionine + Malonyl-[acyl-carrier protein] <=> S-Adenosyl-L-homocysteine + Malonyl-[acp] methyl ester (R09543, EC 2.1.1.197). Catalysed by malonyl-CoA O-methyltransferase: HPPN120_06165.
2) Malonyl-[acp] methyl ester => 3-Ketoglutaryl-[acp] methyl ester. Malonyl-[acp] methyl ester + Malonyl-[acyl-carrier protein] <=> 3-Ketoglutaryl-[acp] methyl ester + CO2 + Acyl-carrier protein (R10115, EC 2.3.1.179). Catalysed by 3-oxoacyl-[acyl-carrier-protein] synthase II: HPPN120_02740.
3) 3-Ketoglutaryl-[acp] methyl ester => 3-Hydroxyglutaryl-[acp] methyl ester. 3-Ketoglutaryl-[acp] methyl ester + NADPH + H+ <=> 3-Hydroxyglutaryl-[acp] methyl ester + NADP+ (R10116, EC 1.1.1.100). Catalysed by 3-oxoacyl-[acyl-carrier protein] reductase: fabG (HPPN120_02755).
4) 3-Hydroxyglutaryl-[acp] methyl ester => Enoylglutaryl-[acp] methyl ester. 3-Hydroxyglutaryl-[acp] methyl ester <=> Enoylglutaryl-[acp] methyl ester + H2O (R10117, EC 4.2.1.59). Catalysed by 3-hydroxyacyl-[acyl-carrier-protein] dehydratase: fabZ (HPPN120_06780).
5) Enoylglutaryl-[acp] methyl ester => Glutaryl-[acp] methyl ester. Enoylglutaryl-[acp] methyl ester + NADPH + H+ <=> Glutaryl-[acp] methyl ester + NADP+ (R10118, EC 1.3.1.10). Catalysed by enoyl-[acyl-carrier protein] reductase I: HPPN120_00990.
6) Glutaryl-[acp] methyl ester => 3-Ketopimeloyl-[acp] methyl ester. Glutaryl-[acp] methyl ester + Malonyl-[acyl-carrier protein] <=> 3-Ketopimeloyl-[acp] methyl ester + CO2 + Acyl-carrier protein (R10119, EC 2.3.1.179). Catalysed by 3-oxoacyl-[acyl-carrier-protein] synthase II: HPPN120_02740.
7) 3-Ketopimeloyl-[acp] methyl ester => 3-Hydroxypimeloyl-[acp] methyl ester. 3-Ketopimeloyl-[acp] methyl ester + NADPH + H+ <=> 3-Hydroxypimeloyl-[acp] methyl ester + NADP+ (R10120, EC 1.1.1.100). Catalysed by 3-oxoacyl-[acyl-carrier protein] reductase: fabG.
8) 3-Hydroxypimeloyl-[acp] methyl ester => Enoylpimeloyl-[acp] methyl ester. 3-Hydroxypimeloyl-[acp] methyl ester <=> Enoylpimeloyl-[acp] methyl ester + H2O (R10121, EC 4.2.1.59). Catalysed by 3-hydroxyacyl-[acyl-carrier-protein] dehydratase: fabZ.
9) Enoylpimeloyl-[acp] methyl ester => Pimeloyl-[acyl-carrier protein] methyl ester. Enoylpimeloyl-[acp] methyl ester + NADPH + H+ <=> Pimeloyl-[acyl-carrier protein] methyl ester + NADP+ (R10122, EC 1.3.1.10). Catalysed by enoyl-[acyl-carrier protein] reductase I: HPPN120_00990.
10) Pimeloyl-[acyl-carrier protein] methyl ester => Pimeloyl-[acyl-carrier protein]. Reaction R09725. No gene is listed for this step.

## Further reactions
* 8-Amino-7-(carboxyamino)nonanoate => Dethiobiotin. 8-Amino-7-(carboxyamino)nonanoate + ATP <=> Dethiobiotin + ADP + Orthophosphate (R12934, EC 6.3.3.3). Catalysed by dethiobiotin synthetase: HPPN120_00140.
* Biotin => Biotinyl-5'-AMP. ATP + Biotin <=> Diphosphate + Biotinyl-5'-AMP (R01074, EC 6.3.4.15). Catalysed by BirA family transcriptional regulator, biotin operon repressor / biotin---[acetyl-CoA-carboxylase] ligase: HPPN120_05545.
* Biotinyl-5'-AMP => Holo-[carboxylase]. Biotinyl-5'-AMP + Apo-[carboxylase] <=> AMP + Holo-[carboxylase] (R05145, EC 6.3.4.15). Catalysed by BirA family transcriptional regulator, biotin operon repressor / biotin---[acetyl-CoA-carboxylase] ligase: HPPN120_05545.

Name of this pathway: Biotin metabolism - Helicobacter pylori Puno120
KEGG pathway hep00780
Class: Metabolism > Metabolism of cofactors and vitamins

Biotin (vitamin H or vitamin B7) is the essential cofactor of biotin-dependent carboxylases, such as pyruvate carboxylase and acetyl-CoA carboxylase. Mammals cannot synthesize biotin, while in bacteria, fungi, and plants it is synthesized from pimelate thioester through different pathways. In E. coli and many organisms, pimelate thioester is derived from malonyl-ACP. The pathway starts with the methylation to malonyl-ACP methyl ester, followed by the fatty acid chain elongation cycle to form pimeloyl-ACP methyl ester, which is then demethylated to form pimeloyl-ACP. Pimeloyl-ACP is converted to biotin through the final four steps in the biotin bicyclic ring assembly, which are conserved among biotin-producing organisms. In B. subtilis, biotin is derived from pimeloyl-ACP formed by oxidative cleavage of long-chain acyl-ACPs. Some bacteria synthesize biotin from pimeloyl-CoA derived from pimelate. Biotin is covalently attached to biotin-dependent carboxylase by biotin protein ligase, also known as holocarboxylase synthase in mammals, to form an active holocarboxylase. After degradation of the biotinylated carboxylase into biocytin, it is further degraded by biotinidase to release free biotin, which is recycled in holocarboxylase synthesis. Biotin is catabolized by beta-oxidation of the valeric acid side chain or oxidation of sulfur in the heterocyclic ring.

## Modules complete in this genome
* Biotin biosynthesis, pimeloyl-ACP/CoA => biotin (M00123)
